Path2Models BMID000000141347: Pantothenate and CoA biosynthesis
Organism: Idiomarina loihiensis (strain ATCC BAA-735 / DSM 15497 / L2-TR)
20 reactions and 21 genes.
The model assigns no subsystems; reactions are grouped by the KEGG pathway of their KEGG reaction, so a group may be only a fragment of its pathway. Arrows are two-way because the pipeline did not curate directions.

1. pyruvate:pyruvate acetaldehydetransferase (decarboxylating) (MNXR392_i), EC 2.2.1.6, 4.1.3.18
   H(+) + 2 pyruvate ⇌ CO(2) + 2-acetyllactate  (intracellular)
   Genes: IL_RS13260 or MetaCyc_GI0U_2601_MONOMER

2. 2,3-Dihydroxy-3-methylbutanoate:NADP+ oxidoreductase (isomerizing) (MNXR3145_i), EC 1.1.1.86
   H(+) + 2-acetyllactate + NADPH ⇌ NADP(+) + 2,3-dihydroxy-3-methylbutanoate  (intracellular)

3. 2,3-Dihydroxy-3-methylbutanoate hydro-lyase (MNXR1535_i), EC 4.2.1.9
   2,3-dihydroxy-3-methylbutanoate ⇌ H2O + 3-methyl-2-oxobutanoate  (intracellular)

4. L-Valine:2-oxoglutarate aminotransferase (MNXR32586_i), EC 2.6.1.42, 2.6.1.6
   3-methyl-2-oxobutanoate + L-glutamate ⇌ L-valine zwitterion + 2-oxoglutarate  (intracellular)
   Genes: IL_RS07965 or IL_RS06750 or MetaCyc_GI0U_1565_MONOMER

5. 5,10-Methylenetetrahydrofolate:3-methyl-2-oxobutanoate hydroxymethyltransferase (MNXR3626_i), EC 2.1.2.11
   (6R)-5,10-methylenetetrahydrofolate + H2O + 3-methyl-2-oxobutanoate ⇌ (6S)-5,6,7,8-tetrahydrofolate + 2-dehydropantoate  (intracellular)
   Genes: panB or MetaCyc_GI0U_2269_MONOMER

6. (R)-Pantoate:NADP+ 2-oxidoreductase (MNXR1788_i), EC 1.1.1.169
   H(+) + NADPH + 2-dehydropantoate ⇌ NADP(+) + (R)-pantoate  (intracellular)
   Genes: IL_RS09590 or MetaCyc_GI0U_1878_MONOMER

7. (R)-Pantoate:beta-alanine ligase (AMP-forming) (MNXR4088_i), EC 6.3.2.1
   H(+) + diphosphate(3-) + AMP + (R)-pantothenate ⇌ beta-alanine zwitterion + ATP + (R)-pantoate  (intracellular)
   Genes: panC

8. L-aspartate 1-carboxy-lyase (beta-alanine-forming) (MNXR855_i), EC 4.1.1.11, 4.1.1.15
   H(+) + L-aspartate(1-) ⇌ CO(2) + beta-alanine zwitterion  (intracellular)
   Genes: panP

9. Pantothenate amidohydrolase (MNXR6078_i), EC 3.5.1.22
   H2O + (R)-pantothenate ⇌ beta-alanine zwitterion + (R)-pantoate  (intracellular)
   Genes: panC

10. N-[(R)-4'-Phosphopantothenoyl]-L-cysteine carboxy-lyase (MNXR4382_i), EC 4.1.1.36
   H(+) + N-[(R)-4-phosphonatopantothenoyl]-L-cysteinate ⇌ CO(2) + D-pantetheine 4'-phosphate  (intracellular)
   Genes: coaBC

11. ATP:pantothenate 4'-phosphotransferase (MNXR5843_i), EC 2.7.1.33, 2.7.1.34
   H(+) + D-pantetheine 4'-phosphate + ADP ⇌ pantetheine + ATP  (intracellular)
   Genes: IL_RS10290

12. ATP:pantetheine-4'-phosphate adenylyltransferase (MNXR4514_i), EC 2.7.7.3
   H(+) + ATP + D-pantetheine 4'-phosphate ⇌ diphosphate(3-) + 3'-dephospho-CoA(2-)  (intracellular)
   Genes: coaD or MetaCyc_GI0U_272_MONOMER

13. ATP:dephospho-CoA 3'-phosphotransferase (MNXR1772_i), EC 2.7.1.24
   H(+) + CoA + ADP ⇌ ATP + 3'-dephospho-CoA(2-)  (intracellular)
   Genes: coaE or MetaCyc_GI0U_452_MONOMER

14. Dephospho-CoA nucleotidohydrolase (MNXR1773_i), EC 3.6.1.9
   H2O + 3'-dephospho-CoA(2-) ⇌ 2 H(+) + AMP + D-pantetheine 4'-phosphate  (intracellular)
   Genes: coaD

15. [Acyl-carrier-protein] 4'-pantetheine-phosphohydrolase (MNXR35616_i), EC 3.1.4.14
   H2O + holo-[acyl-carrier protein] ⇌ apo-[acyl-carrier protein] + D-pantetheine 4'-phosphate  (intracellular)
   Genes: MetaCyc_GI0U_1301_MONOMER or MetaCyc_GI0U_1618_MONOMER

16. CoA:apo-[acyl-carrier-protein] pantetheinephosphotransferase (MNXR35618_i), EC 2.7.8.-, 2.7.8.7
   CoA + apo-[acyl-carrier protein] ⇌ adenosine 3',5'-bisphosphate + holo-[acyl-carrier protein]  (intracellular)
   Genes: acpS

17. (R)-4'-Phosphopantothenate:L-cysteine ligase (MNXR4401_i), EC 6.3.2.5
   H(+) + diphosphate(3-) + AMP + N-[(R)-4-phosphonatopantothenoyl]-L-cysteinate ⇌ ATP + (R)-4'-phosphopantothenate + L-cysteine zwitterion  (intracellular)
   Genes: coaBC

18. (R)-4'-Phosphopantothenate:L-cysteine ligase (MNXR4400_i), EC 6.3.2.5
   (R)-4'-phosphopantothenate + L-cysteine zwitterion + CTP(3-) ⇌ H(+) + diphosphate(3-) + CMP + N-[(R)-4-phosphonatopantothenoyl]-L-cysteinate  (intracellular)
   Genes: coaBC or MetaCyc_GI0U_240_MONOMER

19. ATP:pantothenate 4'-phosphotransferase (MNXR15661_i), EC 2.7.1.33
   H(+) + N-[(R)-4-phosphonatopantothenoyl]-L-cysteinate + ADP ⇌ ATP + N-[(R)-pantothenoyl]-L-cysteinate  (intracellular)
   Genes: IL_RS10290

20. ATP:pantothenate 4'-phosphotransferase (MNXR4362_i), EC 2.7.1.33
   H(+) + (R)-4'-phosphopantothenate + ADP ⇌ ATP + (R)-pantothenate  (intracellular)
   Genes: IL_RS10290

Genes: IL_RS07965, IL_RS06750, MetaCyc_GI0U_1565_MONOMER, IL_RS13260, MetaCyc_GI0U_2601_MONOMER, panC, panP, coaE, MetaCyc_GI0U_452_MONOMER, acpS, IL_RS10290, coaBC, MetaCyc_GI0U_240_MONOMER, IL_RS09590, MetaCyc_GI0U_1878_MONOMER, panB, MetaCyc_GI0U_2269_MONOMER, coaD, MetaCyc_GI0U_272_MONOMER, MetaCyc_GI0U_1301_MONOMER, MetaCyc_GI0U_1618_MONOMER